One subsystem of 1111729.3 (emmamglass/ProbioticsAndWomensHealth), a genome-scale metabolic model of Corynebacterium sputi DSM 45148: 3 reactions and 2 genes.
The model file names no subsystems; reactions are grouped by the subsystem or pathway that their identifiers have in BiGG, VMH, KEGG or MetaCyc, so a group may be only a fragment of its pathway.

- N6,N6,O-Trimethylpuromycin-5'-phosphate + Acetyl-CoA => N-Acetyl-N6,N6,O-tridemethylpuromycin-5'-phosphate + CoA + H+ in the cytosol. rxn03942 (EC 2.3.-.-), encoded by ag:AAA64928.
- S-Adenosyl-L-methionine + N-Acetyl-N6,N6,O-tridemethylpuromycin-5'-phosphate => N-Acetyl-N6,O-didemethylpuromycin-5'-phosphate + S-Adenosyl-homocysteine + H+ in the cytosol. rxn03943 (EC 2.-.-.-), encoded by ag:CAA63163.
- S-Adenosyl-L-methionine + N-Acetyl-N6,O-didemethylpuromycin-5'-phosphate <=> N-Acetyl-O-demethylpuromycin-5'-phosphate + S-Adenosyl-homocysteine + H+ in the cytosol. rxn03944 (EC 2.-.-.-), encoded by ag:CAA63163.

Subsystem: Puromycin biosynthesis